# Cardiolipin Biosynthesis CL(13:0/i-13:0/18:2(9Z,11Z)/i-21:0) (SMP0271496)

Organism: Mus musculus
Category: Metabolite Pathway / Metabolic

## Description
Cardiolipin (CL) is an important component of the inner mitochondrial membrane where it constitutes about 20% of the total lipid composition. It is essential for the optimal function of numerous enzymes that are involved in mitochondrial energy metabolism (Wikipedia). Cardiolipin biosynthesis occurs mainly in the mitochondria, but there also exists an alternative synthesis route for CDP-diacylglycerol that takes place in the endoplasmic reticulum. This second route may supplement this pathway. All membrane-localized enzymes are coloured dark green in the image. First, dihydroxyacetone phosphate (or glycerone phosphate) from glycolysis is used by the cytosolic enzyme glycerol-3-phosphate dehydrogenase [NAD(+)] to synthesize sn-glycerol 3-phosphate. Second, the mitochondrial outer membrane enzyme glycerol-3-phosphate acyltransferase esterifies an acyl-group to the sn-1 position of sn-glycerol 3-phosphate to form 1-acyl-sn-glycerol 3-phosphate (lysophosphatidic acid or LPA). Third, the enzyme 1-acyl-sn-glycerol-3-phosphate acyltransferase converts LPA into phosphatidic acid (PA or 1,2-diacyl-sn-glycerol 3-phosphate) by esterifying an acyl-group to the sn-2 position of the glycerol backbone. PA is then transferred to the inner mitochondrial membrane to continue cardiolipin synthesis. Fourth, magnesium-dependent phosphatidate cytidylyltransferase catalyzes the conversion of PA into CDP-diacylglycerol. Fifth, CDP-diacylglycerol--glycerol-3-phosphate 3-phosphatidyltransferase synthesizes phosphatidylglycerophosphate (PGP). Sixth, phosphatidylglycerophosphatase and protein-tyrosine phosphatase dephosphorylates PGP to form phosphatidylglycerol (PG). Last, cardiolipin synthase catalyzes the synthesis of cardiolipin by transferring a phosphatidyl group from a second CDP-diacylglycerol to PG. It requires a divalent metal cation cofactor.

## References
PMID 3027100, PMID 3755721, PMID 3015943, PMID 1721057, PMID 16682971, PMID 16141072